One subsystem of blankName (saracardoso/Metabolic_Models), a genome-scale metabolic model of Homo sapiens: 19 reactions and 33 genes.

- [protein] + serine → [protein]-L-serine + H2O in the cytosol. MAR07197, no gene assigned. Closed in the default model.
- [protein]-L-serine + UDP-N-acetyl-D-galactosamine → H+ + Tn-antigen + UDP in the Golgi apparatus. MAR07436 (EC 2.4.1.41), encoded by GALNT16 or GALNTL5 or GALNT7 or GALNT18 or GALNT3 or GALNT12 or GALNT8 or GALNT15 or GALNT5 or GALNT6 or GALNT1 or GALNT2 or GALNT13 or GALNT14 or GALNT10 or GALNTL6 or GALNT11 or GALNT9 or GALNT17 or GALNT4 or POC1B-GALNT4.
- Tn-antigen + UDP-N-acetylglucosamine → core 3 + H+ + UDP in the Golgi apparatus. MAR07174 (EC 2.4.1.147), encoded by B3GNT6. Closed in the default model.
- core 3 + UDP-N-acetylglucosamine → core 4 + H+ + UDP in the Golgi apparatus. MAR07175 (EC 2.4.1.148), encoded by GCNT3 or B3GNT6. Closed in the default model.
- Tn-antigen + UDP-N-acetylglucosamine → G00031 + H+ + UDP in the Golgi apparatus. MAR07180 (EC 2.4.1.102), encoded by GCNT3 or GCNT4 or GCNT1.
- G00031 + UDP-galactose → G00032 + H+ + UDP in the Golgi apparatus. MAR07181 (EC 2.4.1.-), encoded by B4GALT5.
- CMP-N-acetylneuraminate + Tn-antigen → CMP + H+ + sialyl-Tn antigen in the Golgi apparatus. MAR07183 (EC 2.4.99.3), encoded by ST6GALNAC1.
- Tn-antigen + UDP-galactose → H+ + T-antigen + UDP in the Golgi apparatus. MAR07438 (EC 2.4.1.122), encoded by C1GALT1 or C1GALT1C1. Closed in the default model.
- CMP-N-acetylneuraminate + T-antigen → CMP + H+ + sialyl-T antigen in the Golgi apparatus. MAR07171 (EC 2.4.99.4), encoded by ST3GAL1 or ST3GAL4 or ST3GAL2. Closed in the default model.
- CMP-N-acetylneuraminate + sialyl-T antigen → CMP + disialyl-T antigen + H+ in the Golgi apparatus. MAR07172 (EC 2.4.99.3), encoded by ST6GALNAC1. Closed in the default model.
- T-antigen + UDP-N-acetylglucosamine → core 2 + H+ + UDP in the Golgi apparatus. MAR07440 (EC 2.4.1.102), encoded by GCNT3 or GCNT4 or GCNT1. Closed in the default model.
- core 2 + UDP-N-acetylglucosamine → glcnac-alpha-1,4-core 2 + H+ + UDP in the Golgi apparatus. MAR08255 (EC 2.4.1.-), encoded by A4GNT. Closed in the default model.
- T-antigen + UDP-N-acetylglucosamine → glcnac-alpha-1,4-core 1 + H+ + UDP in the Golgi apparatus. MAR08254 (EC 2.4.1.-), encoded by A4GNT. Closed in the default model.
- Tn-antigen + UDP-N-acetyl-D-galactosamine → core 5 + H+ + UDP in the Golgi apparatus. MAR08256, no gene assigned. Closed in the default model.
- Tn-antigen + UDP-N-acetylglucosamine → core 6 + H+ + UDP in the Golgi apparatus. MAR08257, encoded by GCNT1. Closed in the default model.
- core 6 + UDP-galactose → F1alpha + H+ + UDP in the Golgi apparatus. MAR08258, no gene assigned. Closed in the default model.
- Tn-antigen + UDP-N-acetyl-D-galactosamine → core 7 + H+ + UDP in the Golgi apparatus. MAR08260, no gene assigned. Closed in the default model.
- Tn-antigen + UDP-galactose → core 8 + H+ + UDP in the Golgi apparatus. MAR08261, no gene assigned. Closed in the default model.
- UDP-N-acetyl-D-galactosamine + Protein-Linked Serine Or Threonine Residue (O-Glycosylation Site) → H+ + Tn-antigen + UDP in the Golgi apparatus. Galnac Transferase, Golgi Apparatus (EC 2.4.1.41), encoded by GALNT7 or GALNT3 or GALNT12 or GALNT8 or GALNT15 or GALNT5 or GALNT6 or GALNT1 or GALNT2 or GALNT13 or GALNT14 or GALNT10 or GALNT11 or GALNT9 or GALNT4. PMID 10767557, 12417297, 12507512, 12634319, 15147861, 9765313.

Subsystem: O-glycan metabolism